Butanoate metabolism in an organism or community that the file does not name
Subsystem of NL_bin_10_pep (JianfengLiu1/Biohydrogen_GEMs_iMeta), a genome-scale metabolic model of an organism or community that the file does not name. It holds 7 reactions and 3 genes.
The model file names no subsystems; reactions are grouped by the subsystem or pathway that their identifiers have in BiGG, VMH, KEGG or MetaCyc, so a group may be only a fragment of its pathway.

1. AAAN
   Acetaldehyde + Acetyl-CoA + H+ + NADH <-> S-acetoin + CoA + NAD+  (cytosol)

2. ACTD_1
   Diacetyl + NADH + H+ -> R Acetoin + NAD+  (cytosol)
   Genes: NL_bin_10_GM001557

3. Butyrate kinase, EC 2.7.2.7
   ATP + Butyrate (n-C4:0) <-> ADP + Butanoyl phosphate  (cytosol)
   Genes: NL_bin_10_GM001491

4. Phosphate butyryltransferase, EC 2.3.1.19
   Butanoyl-CoA + Phosphate <-> Butanoyl phosphate + CoA  (cytosol)

5. HCO3 equilibration reaction, EC 4.2.1.1
   CO2 + H2O <-> H+ + Bicarbonate  (cytosol)
   Genes: none (spontaneous)

6. SAOR
   Diacetyl + NADH + H+ -> S-acetoin + NAD+  (cytosol)
   Genes: NL_bin_10_GM001557

7. T2ECR
   Crotonoyl-CoA + H+ + NADPH -> Butanoyl-CoA + NADP+  (cytosol)
   Genes: NL_bin_10_GM000117